Cholesterol metabolism in Homo sapiens
Subsystem of blankName (saracardoso/Metabolic_Models), a genome-scale metabolic model of Homo sapiens. It holds 57 reactions and 31 genes.

1. MAR01437, EC 2.3.3.10
   acetoacetyl-CoA + acetyl-CoA + H2O -> CoA + H+ + HMG-CoA  (cytosol)
   Genes: HMGCS1
   Evidence: PMID 7913309, 11087424, 11108725, 1358203, 7893153

2. MAR01451, EC 4.1.1.33
   (R)-5-diphosphomevalonate + ATP -> ADP + CO2 + isopentenyl-pPP + Pi  (cytosol)
   Genes: MVD
   Evidence: PMID 8626466, 11108725, 12121718, 12520181, 12736493, 12913254, 14972328, 15467276, 17180682, 8626466, 9375384

3. MAR01457, EC 2.5.1.1, 2.5.1.10, 2.5.1.29
   dimethylallyl-PP + isopentenyl-pPP -> geranyl-PP + PPi  (cytosol)
   Genes: GGPS1 or FDPS
   Evidence: PMID 10026212, 9741684, 16684881, 11108725, 12121718, 17180682, 7295734, 8119922, 8188698

4. MAR01460, EC 2.5.1.1, 2.5.1.10, 2.5.1.29
   geranyl-PP + isopentenyl-pPP -> farnesyl-PP + PPi  (cytosol)
   Genes: GGPS1 or FDPS
   Evidence: PMID 10026212, 9741684, 16684881, 11108725, 12121718, 17180682, 7295734, 8119922, 8188698

5. MAR01531, EC 1.14.13.15
   H+ + NADH + O2 + provitamin D3 -> 27alpha-hydroxy-7-dehydrocholesterol + H2O + NAD+  (cytosol)
   Genes: CYP27A1
   Evidence: PMID 11254748, 12581873

6. MAR01570, EC 1.3.1.72
   H+ + NADPH + zymosterol -> cholestenol + NADP+  (cytosol)
   Genes: DHCR24
   Evidence: PMID 12162789, 9291139, 9638657

7. MAR01577, EC 4.1.3.4
   HMG-CoA -> acetoacetate + acetyl-CoA  (mitochondria)
   Genes: HMGCL or HMGCLL1
   Evidence: PMID 8440722, 164460, 8440722 Closed in the default model.

8. MAR01576, EC 6.2.1.16
   acetoacetate + ATP + CoA -> acetoacetyl-CoA + AMP + PPi  (mitochondria)
   Genes: AACS
   Evidence: PMID 4073493 Closed in the default model.

9. MAR03105, EC 2.3.1.9
   acetoacetyl-CoA + CoA <-> 2 acetyl-CoA  (peroxisome)
   Genes: ACAT2
   Evidence: PMID 10064897, 10806397, 1121274, 11330060, 15733928, 1679347, 16927236, 17236799, 1735445, 1979337, 3194209, 6131897, 6378901, 7911016, 8241273

10. MAR04630, EC 1.1.1.34
   2 H+ + HMG-CoA + 2 NADPH -> (R)-mevalonate + CoA + 2 NADP+  (peroxisome)
   Genes: HMGCR
   Evidence: PMID 10698924, 11108725, 12454262, 3745272, 3883347

11. Mevalonate Kinase (ATP), EC 2.7.1.36
   (R)-mevalonate + ATP -> ADP + H+ + (R)-5-phosphomevalonate  (peroxisome)
   Genes: MVK
   Evidence: PMID 11111079

12. Phosphomevalonate Kinase, EC 2.7.4.2
   ATP + (R)-5-phosphomevalonate -> ADP + (R)-5-diphosphomevalonate  (peroxisome)
   Genes: PMVK
   Evidence: PMID 11111079

13. Diphosphomevalonate Decarboxylase, EC 4.1.1.33
   ATP + (R)-5-diphosphomevalonate -> ADP + CO2 + isopentenyl-pPP + Pi  (peroxisome)
   Genes: MVD
   Evidence: PMID 8188698

14. Dimethylallyltranstransferase, EC 2.5.1.1
   isopentenyl-pPP + dimethylallyl-PP -> PPi + geranyl-PP  (peroxisome)
   Genes: FDPS
   Evidence: PMID 8188698

15. Geranyltranstransferase, EC 2.5.1.10
   isopentenyl-pPP + geranyl-PP -> PPi + farnesyl-PP  (peroxisome)
   Genes: FDPS
   Evidence: PMID 8188698

16. Isopentenyl-Diphosphate D-Isomerase, EC 5.3.3.2
   isopentenyl-pPP <-> dimethylallyl-PP  (peroxisome)
   Genes: IDI1 or IDI2
   Evidence: PMID 11111079

17. Hydroxymethylglutaryl Coenzyme A Lyase, EC 4.1.3.4
   HMG-CoA -> acetyl-CoA + acetoacetate  (peroxisome)
   Genes: HMGCL
   Evidence: PMID 11111079

18. Cytochrome P450 Lanosterol 14-Alpha-Demethylase (NADP), EC 1.14.14.1
   2 H+ + lanosterol + 3 NADPH + 3 O2 -> 4,4-dimethyl-5alpha-cholesta-8,14,24-trien-3beta-ol + formate + 4 H2O + 3 NADP+  (cytosol)
   Genes: CYP4F8
   Evidence: PMID 10405341

19. Cholesterol Monooxygenase
   cholesterol + H+ + NADPH + O2 -> H2O + NADP+ + 20-hydroxycholesterol  (mitochondria)
   Evidence: PMID 1525048 Closed in the default model.

20. Squalene Synthase, EC 2.5.1.21
   H+ + NADPH + 2 farnesyl-PP -> NADP+ + 2 PPi + squalene  (endoplasmic reticulum)
   Genes: FDFT1
   Evidence: PMID 1318747

21. Squalene Epoxidase, Endoplasmic Reticular (NADP), EC 1.14.99.7
   H+ + NADPH + O2 + squalene -> H2O + NADP+ + squalene 2,3-oxide  (endoplasmic reticulum)
   Genes: SQLE
   Evidence: PMID 1964954

22. Lanosterol Synthase, EC 5.4.99.7
   squalene 2,3-oxide -> lanosterol  (endoplasmic reticulum)
   Genes: LSS
   Evidence: PMID 17925399, 17925400, 18830876, 18830877

23. Lanosterol, NADPH:Oxygen Oxidoreductase (14-Methyl Cleaving), EC 1.14.13.70
   2 H+ + 3 NADPH + 3 O2 + lanosterol -> formate + 4 H2O + 3 NADP+ + 4,4-dimethyl-5alpha-cholesta-8,14,24-trien-3beta-ol  (endoplasmic reticulum)
   Genes: CYP51A1
   Evidence: PMID 11969204, 7946524

24. C-14 Sterol Reductase, EC 1.3.1.70
   H+ + NADPH + 4,4-dimethyl-5alpha-cholesta-8,14,24-trien-3beta-ol -> NADP+ + 14-demethyllanosterol  (endoplasmic reticulum)
   Genes: TM7SF2
   Evidence: PMID 16784888

25. C-4 Sterol Methyl Oxidase (4, 4-Dimethylzymosterol), EC 4.2.1.17
   3 H+ + 3 NADPH + 3 O2 + 14-demethyllanosterol -> 4 H2O + 3 NADP+ + 4alpha-carboxy-4beta-methyl-5alpha-cholesta-8,24-dien-3beta-ol  (endoplasmic reticulum)
   Genes: MSMO1

26. C-3 Sterol Dehydrogenase (4-Methylzymosterol)
   NADP+ + 4alpha-carboxy-4beta-methyl-5alpha-cholesta-8,24-dien-3beta-ol -> CO2 + H+ + NADPH + 3-keto-4-methylzymosterol  (endoplasmic reticulum)
   Genes: NSDHL
   Evidence: PMID 10710235, 14506130

27. C-4 Methyl Sterol Oxidase
   NADP+ + O2 + 3-keto-4-methylzymosterol -> CO2 + H+ + NADPH + Zymosterol Intermediate 2  (endoplasmic reticulum)
   Genes: NSDHL

28. C-3 Sterol Keto Reductase (Zymosterol), EC 4.2.1.17
   H+ + NADPH + Zymosterol Intermediate 2 -> NADP+ + zymosterol  (endoplasmic reticulum)
   Genes: HSD17B4
   Evidence: PMID 12829805

29. 3-Beta-Hydroxysteroid-Delta (8), Delta (7)-Isomerase, EC 5.3.3.5
   zymosterol -> 5alpha-cholesta-7,24-dien-3beta-ol  (endoplasmic reticulum)
   Genes: EBP
   Evidence: PMID 10391219

30. Lathosterol Oxidase, EC 1.3.3.2
   H+ + NADPH + O2 + 5alpha-cholesta-7,24-dien-3beta-ol -> 2 H2O + NADP+ + 7-dehydrodesmosterol  (endoplasmic reticulum)
   Genes: SC5D
   Evidence: PMID 10344195

31. 7-Dehydrocholesterol Reductase, EC 1.3.1.21
   H+ + NADPH + 7-dehydrodesmosterol -> NADP+ + desmosterol  (endoplasmic reticulum)
   Genes: DHCR7
   Evidence: PMID 9465114

32. 24-Dehydrocholesterol Reductase [Precursor], EC 2.3.1.42
   FADH2 + desmosterol -> cholesterol + FAD  (endoplasmic reticulum)
   Genes: DHCR24
   Evidence: PMID 17984220, 19520779, 19520780 Closed in the default model.

33. Desmosterol Reductase
   H+ + NADPH + desmosterol -> cholesterol + NADP+  (endoplasmic reticulum)
   Genes: DHCR24
   Evidence: PMID 17015489, 18216769, 6833883, 11229876

34. Delta24-Sterol Reductase, EC 1.3.1.72
   H+ + NADPH + zymosterol <-> NADP+ + cholestenol  (endoplasmic reticulum)
   Genes: DHCR24
   Evidence: PMID 12162789, 9291139, 9638657

35. 3-Beta-Hydroxysteroid-Delta (8), Delta (7)-Isomerase, EC 5.3.3.5
   cholestenol -> lathosterol  (endoplasmic reticulum)
   Genes: EBP
   Evidence: PMID 10391219

36. Lathosterol Oxidase, EC 1.3.3.2
   H+ + NADPH + O2 + lathosterol -> 2 H2O + NADP+ + provitamin D3  (endoplasmic reticulum)
   Genes: SC5D or CYP7A1
   Evidence: PMID 10344195

37. 7-Dehydrocholesterol Reductase, EC 1.3.1.21
   H+ + NADPH + provitamin D3 -> cholesterol + NADP+  (endoplasmic reticulum)
   Genes: DHCR7
   Evidence: PMID 15670717

38. Lanosterol D24-Reductase, EC 1.3.1.72
   NADP+ + lathosterol -> H+ + NADPH + 5alpha-cholesta-7,24-dien-3beta-ol  (endoplasmic reticulum)
   Genes: DHCR24
   Evidence: PMID 7946524 Closed in the default model.

39. 5Alpha-Cholest-7-En-3Beta-Ol Delta7-Delta8-Isomerase, EC 5.3.3.5
   lathosterol <-> cholestenol  (endoplasmic reticulum)
   Genes: EBP
   Evidence: PMID 12133002, 4475632, 5810070

40. C-4 Methyl Sterol Oxidase
   NAD+ + O2 + 3-keto-4-methylzymosterol -> CO2 + H+ + NADH + Zymosterol Intermediate 2  (endoplasmic reticulum)
   Genes: MSMO1 or NSDHL

41. Hydroxysteroid (17-Beta) Dehydrogenase 7, EC 1.1.1.270
   3 H+ + NADP+ + 3-keto-4-methylzymosterol <-> NADPH + 4alpha-methylzymosterol  (endoplasmic reticulum)
   Genes: HSD17B7
   Evidence: PMID 10544267, 12732193, 12829805

42. Biosynthesis of Steroids Enzyme Catalyzed
   2 H2O + 4alpha-methylzymosterol -> CO2 + 6 H+ + zymosterol  (endoplasmic reticulum)
   Evidence: PMID 11108725

43. C-3 Sterol Dehydrogenase (4-Methylzymosterol)
   NAD+ + 4alpha-carboxy-4beta-methyl-5alpha-cholesta-8,24-dien-3beta-ol -> CO2 + H+ + NADH + 3-keto-4-methylzymosterol  (endoplasmic reticulum)
   Genes: NSDHL
   Evidence: PMID 12829805

44. 4, 4-Dimethyl-5A-Cholesta-8, 24-Dien-3B-Ol:NADP+ D14-Oxidoreductase, EC 1.3.1.70
   NADP+ + 14-demethyllanosterol <-> H+ + NADPH + 4,4-dimethyl-5alpha-cholesta-8,14,24-trien-3beta-ol  (endoplasmic reticulum)
   Genes: TM7SF2
   Evidence: PMID 11969204, 7946524

45. Methylsterol Monooxygenase, EC 1.14.13.72
   H+ + NADPH + 2 O2 + 14-demethyllanosterol -> 2 H2O + NADP+ + 4alpha-carboxy-4beta-methyl-5alpha-cholesta-8,24-dien-3beta-ol  (endoplasmic reticulum)
   Evidence: PMID 14653780, 6299366, 7430141

46. Presqualene Diphosphate:Farnesyl-Diphosphate Farnesyltransferase, EC 2.5.1.21
   H+ + NADPH + presqualene-PP <-> NADP+ + PPi + squalene  (endoplasmic reticulum)
   Genes: FDFT1
   Evidence: PMID 10449533, 1527001, 7864626, 8509416

47. Farnesyl-Diphosphate:Farnesyl-Diphosphate Farnesyltransferase, EC 2.5.1.21
   2 farnesyl-PP <-> PPi + presqualene-PP  (endoplasmic reticulum)
   Genes: FDFT1
   Evidence: PMID 11108725, 1527001, 17180682, 7864626, 8509416

48. RE3180C
   3 24,25-dihydrolanosterol + CO2 <-> 2 H2O + 3 4,4-Dimethylcholesta-8(9),14-Dien-3Beta-Ol + 4 One Carbon Unit  (cytosol)
   Evidence: PMID 11111101

49. Delta14-Sterol Reductase, EC 1.3.1.70
   H+ + NADPH + 4,4-Dimethylcholesta-8(9),14-Dien-3Beta-Ol <-> 4,4-dimethyl-5alpha-cholesta-8-en-3-beta-ol + NADP+  (cytosol)
   Genes: TM7SF2
   Evidence: PMID 11111101

50. RE3181C
   CO2 + 3 lanosterol -> 3 4,4-dimethyl-5alpha-cholesta-8,14,24-trien-3beta-ol + 2 H2O + 4 One Carbon Unit  (cytosol)
   Evidence: PMID 11111101

51. Hydrolysis of 1-Gamma-Linolenoyl-Cholesterol, Cholesterol-Ester (18:3, Delta 6, 9, 12), EC 3.1.1.13
   H2O + 1-Gamma-Linolenoyl-Cholesterol, Cholesterol-Ester (18:3, Delta 6, 9, 12) -> cholesterol + gamma-linolenate + H+  (lysosome)
   Genes: LIPA or CEL
   Evidence: PMID 377822 Closed in the default model.

52. Hydrolysis of 1-Linoleoyl-Cholesterol, Cholesterol-Ester (18:2, Delta 9, 12), EC 3.1.1.13
   H2O + 1-Linoleoyl-Cholesterol, Cholesterol-Ester (18:2, Delta 9, 12) -> cholesterol + H+ + linoleate  (lysosome)
   Genes: LIPA or CEL
   Evidence: PMID 377822 Closed in the default model.

53. Hydrolysis of 1-Vaccenoyl-Cholesterol, Cholesterol-Ester (18:1, Delta 11), EC 3.1.1.13
   H2O + 1-Vaccenoyl-Cholesterol, Cholesterol-Ester (18:1, Delta 11) -> cholesterol + cis-vaccenic acid + H+  (lysosome)
   Genes: LIPA or CEL
   Evidence: PMID 377822 Closed in the default model.

54. Hydrolysis of 1-Timnodnoyl-Cholesterol, Cholesterol-Ester (20:5, Delta 5, 8, 11, 14, 17), EC 3.1.1.13
   H2O + 1-Timnodnoyl-Cholesterol, Cholesterol-Ester (20:5, Delta 5,8,11,14,17) -> cholesterol + EPA + H+  (lysosome)
   Genes: LIPA or CEL
   Evidence: PMID 377822 Closed in the default model.

55. Hydrolysis of Cholesteryl Arachidonate, Cholesterol-Ester (20:4, Delta 5, 8, 11, 14), EC 3.1.1.13
   H2O + Cholesteryl Arachidonate, Cholesterol-Ester (20:4, Delta 5,8,11,14) -> arachidonate + cholesterol + H+  (lysosome)
   Genes: LIPA or CEL
   Evidence: PMID 377822 Closed in the default model.

56. Hydrolysis of Cholesteryl Docosahexanoate, Cholesterol-Ester (22:6, Delta 4, 7, 10, 13, 16, 19), EC 3.1.1.13
   H2O + Cholesteryl Docosahexanoate, Cholesterol-Ester (22:6, Delta 4,7,10,13,16,19) -> cholesterol + DHA + H+  (lysosome)
   Genes: LIPA or CEL
   Evidence: PMID 377822 Closed in the default model.

57. Formation of Mevalonate-Lactone
   (R)-mevalonate + H+ -> H2O + Mevalonate-Lactone  (cytosol)
   Evidence: PMID 11522061 Closed in the default model.

Genes: HMGCS1, MVD, GGPS1, FDPS, CYP27A1, DHCR24, AACS, HMGCL, HMGCLL1, ACAT2, HMGCR, TM7SF2, NSDHL, HSD17B4, MSMO1, DHCR7, EBP, IDI1, IDI2, CYP4F8, LSS, SC5D, CYP7A1, MVK, PMVK, SQLE, FDFT1, CYP51A1, HSD17B7, LIPA, CEL